One subsystem of AGORA2 Escherichia coli DEC13E, a genome-scale metabolic model of Escherichia coli DEC13E, version 2.01: 6 reactions and 11 genes.

1. GTP:alpha-D-glucose-1-phosphate guanylyltransferase
   D-Glucose 1-phosphate + GTP + H+ -> GDP-glucose + Diphosphate  (cytosol)
   Genes: BD77_RS17845 or WP_000011590.1

2. CDP-3,6-dideoxy-D-glucose 2-epimerase
   CDP-3,6-dideoxy-D-glucose <-> CDP-3,6-dideoxy-D-mannose  (cytosol)
   Genes: BD77_RS03085 or WP_000866666.1

3. ADP:glucose-1-phosphate adenylyltransferase
   ADP + D-Glucose 1-phosphate + H+ <-> ADP alpha-D-glucoside(2-) + phosphate  (cytosol)
   Genes: WP_001090345.1

4. Glucose-1-Phosphate Thymidylyltransferase, EC 2.7.7.24
   dTTP + D-Glucose 1-phosphate + H+ -> dTDP-glucose(2-) + Diphosphate  (cytosol)
   Genes: BD77_RS20725 or BD77_RS03070

5. DTDPglucose 4, 6-Dehydratase, EC 4.2.1.46
   dTDP-glucose(2-) -> dTDP-4-dehydro-6-deoxy-alpha-D-glucose(2-) + H2O  (cytosol)
   Genes: BD77_RS03075 or WP_001226604.1

6. ATP:D-ribose-5-phosphate 1-phosphotransferase
   ATP + alpha-D-Ribose 5-phosphate <-> ADP + H+ + D-Ribose 1,5-bisphosphate  (cytosol)
   Genes: WP_000068080.1 or BD77_RS15900

Subsystem: Nucleotide sugar metabolism